One subsystem of C_acetobutylicum (DriesClose/Validation-PaRMMoSaHN), a genome-scale metabolic model of an organism or community that the file does not name: 7 reactions and 8 genes.

1. UDPglucose 4-epimerase, EC 5.1.3.2
   UDP-glucose ⇌ UDP-galactose  (cytosol)
   Genes: BCPNCO_07455 or BCPNCO_11925 or BCPNCO_15130
   MetaNetX MNXR105057

2. UTP:alpha-D-galactose-1-phosphate uridylyltransferase, EC 2.7.7.64, 2.7.7.10
   UTP + D-Galactose 1-phosphate ⇌ PPi + UDP-galactose  (cytosol)
   Genes: BCPNCO_14545 or BCPNCO_15135
   KEGG R00502; MetaNetX MNXR100014

3. UDP-N-acetyl-D-glucosamine 4-epimerase, EC 5.1.3.2
   UDP-N-acetylglucosamine ⇌ UDP-N-acetyl-D-galactosamine  (cytosol)
   Genes: BCPNCO_03910 or BCPNCO_07455 or BCPNCO_11115 or BCPNCO_11925 or BCPNCO_15130
   KEGG R00418; MetaNetX MNXR105027

4. ATP:D-galactose 1-phosphotransferase, EC 2.7.1.6
   ATP + Galactose → H+ + ADP + D-Galactose 1-phosphate  (cytosol)
   Genes: BCPNCO_15125
   KEGG R01092; MetaNetX MNXR99985

5. dTDPglucose 4-epimerase, EC 5.1.3.2
   dTDPglucose ⇌ dTDP-galactose  (cytosol)
   Genes: BCPNCO_07455 or BCPNCO_11925 or BCPNCO_15130
   KEGG R02984; MetaNetX MNXR107867

6. ATP:D-galactose 1-phosphotransferase, EC 2.7.1.6
   ATP + beta D-Galactose → H+ + ADP + D-Galactose 1-phosphate  (cytosol)
   Genes: BCPNCO_15125

7. ATP:D-galactose 1-phosphotransferase, EC 2.7.1.6
   ATP + alpha-D-Galactose → H+ + ADP + D-Galactose 1-phosphate  (cytosol)
   Genes: BCPNCO_15125

Genes: BCPNCO_07455, BCPNCO_11925, BCPNCO_15130, BCPNCO_03910, BCPNCO_11115, BCPNCO_14545, BCPNCO_15135, BCPNCO_15125

Subsystem: D-galactose detoxification